O-Antigen nucleotide sugar biosynthesis - Rhodovulum sp. MB263
KEGG pathway rhm00541
Organism: Rhodovulum sp. MB263 (Prokaryotes > Bacteria > Alphaproteobacteria > Rhodovulum)
Projected from a reference pathway through KEGG orthologs, so not all of it need apply to this organism.
Class: Metabolism > Glycan biosynthesis and metabolism

dTDP-L-Rha biosynthesis, Glc-1P => dTDP-L-Rha (module M00793, complete in this genome):
(1) D-Glucose 1-phosphate => dTDP-glucose. dTTP + D-Glucose 1-phosphate <=> Diphosphate + dTDP-glucose (R02328, EC 2.7.7.24). Catalysed by glucose-1-phosphate thymidylyltransferase: B5V46_19380.
(2) dTDP-glucose => dTDP-4-oxo-6-deoxy-D-glucose. dTDP-glucose <=> dTDP-4-oxo-6-deoxy-D-glucose + H2O (R06513, EC 4.2.1.46). Catalysed by dTDP-glucose 4,6-dehydratase: B5V46_19390.
(3) dTDP-4-oxo-6-deoxy-D-glucose <=> dTDP-4-dehydro-beta-L-rhamnose (R06514, EC 5.1.3.13). Catalysed by dTDP-4-dehydrorhamnose 3,5-epimerase: B5V46_19395.
(4) dTDP-4-dehydro-beta-L-rhamnose => dTDP-L-rhamnose. dTDP-L-rhamnose + NADP+ <=> dTDP-4-dehydro-beta-L-rhamnose + NADPH + H+ (R02777, EC 1.1.1.133). Catalysed by dTDP-4-dehydrorhamnose reductase: B5V46_19385.

GDP-D-Rha biosynthesis, GDP-Man => GDP-D-Rha (module M01018, partly present):
(1) GDP-mannose => GDP-4-dehydro-6-deoxy-D-mannose. Reaction R00888. No gene is listed for this step.
(2) GDP-4-dehydro-6-deoxy-D-mannose => GDP-6-deoxy-D-mannose. GDP-6-deoxy-D-mannose + NAD+ <=> GDP-4-dehydro-6-deoxy-D-mannose + NADH + H+ (R03397, EC 1.1.1.281). Catalysed by GDP-4-dehydro-6-deoxy-D-mannose reductase: B5V46_02120. Alternatively: GDP-6-deoxy-D-mannose + NADP+ <=> GDP-4-dehydro-6-deoxy-D-mannose + NADPH + H+ (R03399, EC 1.1.1.281). Catalysed by GDP-4-dehydro-6-deoxy-D-mannose reductase: B5V46_02120.

GDP-6-deoxy-Tal biosynthesis, GDP-Man => GDP-6-deoxy-Tal (module M01019, partly present):
(1) GDP-mannose => GDP-4-dehydro-6-deoxy-D-mannose. Reaction R00888. No gene is listed for this step.
(2) GDP-4-dehydro-6-deoxy-D-mannose => GDP-6-deoxy-D-talose. GDP-6-deoxy-D-talose + NAD+ <=> GDP-4-dehydro-6-deoxy-D-mannose + NADH + H+ (R03396, EC 1.1.1.135). Catalysed by GDP-6-deoxy-D-talose 4-dehydrogenase: B5V46_02115. Alternatively: GDP-6-deoxy-D-talose + NADP+ <=> GDP-4-dehydro-6-deoxy-D-mannose + NADPH + H+ (R03398, EC 1.1.1.135). Catalysed by GDP-6-deoxy-D-talose 4-dehydrogenase: B5V46_02115.

Further reactions:
UDP-glucose => UDP-glucuronate. UDP-glucose + H2O + 2 NAD+ <=> UDP-glucuronate + 2 NADH + 2 H+ (R00286, EC 1.1.1.22). Catalysed by UDPglucose 6-dehydrogenase: B5V46_02845.
D-Mannose 1-phosphate <=> GDP-mannose. GTP + D-Mannose 1-phosphate <=> Diphosphate + GDP-mannose (R00885, EC 2.7.7.13). Catalysed by mannose-1-phosphate guanylyltransferase / mannose-6-phosphate isomerase: B5V46_19230.
D-Glucose 1-phosphate <=> UDP-glucose. UTP + D-Glucose 1-phosphate <=> Diphosphate + UDP-glucose (R00289, EC 2.7.7.9). Catalysed by UTP--glucose-1-phosphate uridylyltransferase: B5V46_02900, B5V46_12170, B5V46_00665.
N-Acetyl-alpha-D-glucosamine 1-phosphate => UDP-N-acetyl-alpha-D-glucosamine. UTP + N-Acetyl-alpha-D-glucosamine 1-phosphate <=> Diphosphate + UDP-N-acetyl-alpha-D-glucosamine (R00416, EC 2.7.7.23). Catalysed by bifunctional UDP-N-acetylglucosamine pyrophosphorylase / glucosamine-1-phosphate N-acetyltransferase: B5V46_12335.

Other genes on the map:
B5V46_11725: UDP-glucuronate 5-epimerase [K08679; EC 5.1.3.6]
B5V46_19275: phosphomannomutase [K01840; EC 5.4.2.8]

Modules complete in this genome:
dTDP-L-Rha biosynthesis, Glc-1P => dTDP-L-Rha (M00793)
